Phosphonate and phosphinate metabolism in Collinsella stercoris (metagenomic species pangenome msp_0999)
Subsystem of Gut microbiome atlas model msp_0999, a genome-scale metabolic model of Collinsella stercoris (metagenomic species pangenome msp_0999). It holds 3 reactions.
The model file names no subsystems; reactions are grouped by the subsystem or pathway that their identifiers have in BiGG, VMH, KEGG or MetaCyc, so a group may be only a fragment of its pathway.

reaction | equation | compartment | EC | gene rule | PMID
(2-Aminoethyl)phosphonate:pyruvate aminotransferase | Pyruvate + Ciliatine <-> L-Alanine + Phosphonoacetaldehyde | cytosol | 2.6.1.37 | - | -
2-Phosphonoacetaldehyde phosphonohydrolase | H2O + Phosphonoacetaldehyde -> Phosphate + Acetaldehyde | cytosol | 3.11.1.1 | - | -
acetyl-CoA:demethylphosphinothricin N-acetyltransferase | Acetyl-CoA + Demethylphosphinothricin <-> CoA + N-Adpt | cytosol | 2.3.1.-, 2.3.1.183 | - | -